Metabolic pathways - Pseudopodoces humilis (Tibetan ground-tit) (part 13 of 14)
KEGG pathway phi01100
Organism: Pseudopodoces humilis (Tibetan ground-tit) (Eukaryotes > Animals > Birds > Passeriformes)
The steps and any description are KEGG's general ones. This genome's genes are matched to them by orthology.

[Further reactions]
* L-Hydroxylysine <=> 5-Phosphooxy-L-lysine. GTP + L-Hydroxylysine <=> GDP + 5-Phosphooxy-L-lysine (R03378, EC 2.7.1.81). Catalysed by hydroxylysine kinase: HYKK (102101087).
* 5-Phosphooxy-L-lysine <=> L-2-Aminoadipate 6-semialdehyde. 5-Phosphooxy-L-lysine + H2O <=> L-2-Aminoadipate 6-semialdehyde + Ammonia + Orthophosphate (R10270, EC 4.2.3.134). Catalysed by 5-phosphonooxy-L-lysine phospho-lyase: PHYKPL (102111638).
* 1-(1-Alkenyl)-sn-glycero-3-phosphoethanolamine <=> sn-Glycero-3-phosphoethanolamine. 1-(1-Alkenyl)-sn-glycero-3-phosphoethanolamine + H2O <=> Aldehyde + sn-Glycero-3-phosphoethanolamine (R03415, EC 3.3.2.2). Catalysed by alkenylglycerophosphocholine hydrolase: TMEM86A (102108324).
* N6,N6,N6-Trimethyl-L-lysine <=> (3S)-3-Hydroxy-N6,N6,N6-trimethyl-L-lysine. N6,N6,N6-Trimethyl-L-lysine + 2-Oxoglutarate + Oxygen <=> (3S)-3-Hydroxy-N6,N6,N6-trimethyl-L-lysine + Succinate + CO2 (R03451, EC 1.14.11.8). Catalysed by trimethyllysine dioxygenase: TMLHE (102099827).
* 1D-myo-Inositol 3,4,5,6-tetrakisphosphate <=> 1D-myo-Inositol 1,3,4,5,6-pentakisphosphate. ATP + 1D-myo-Inositol 3,4,5,6-tetrakisphosphate <=> ADP + 1D-myo-Inositol 1,3,4,5,6-pentakisphosphate (R03479, EC 2.7.1.134). Catalysed by inositol-1,3,4-trisphosphate 5/6-kinase / inositol-tetrakisphosphate 1-kinase: ITPK1.
* Phylloquinone <=> Vitamin K1 epoxide. Phylloquinone + Oxidized dithiothreitol + H2O <=> Vitamin K1 epoxide + Dithiothreitol (R03511, EC 1.17.4.4). Catalysed by vitamin-K-epoxide reductase (warfarin-sensitive): VKORC1L1 (102104161).
* Vitamin K1 epoxide <=> Phylloquinol. Gla protein + Vitamin K1 epoxide + H2O <=> Gla protein precursor + Phylloquinol + CO2 + Oxygen (R05144, EC 4.1.1.90). Catalysed by vitamin K-dependent gamma-carboxylase: GGCX (102110670).
* 2-Hydroxyglutarate <=> 2-Oxoglutarate. 2-Hydroxyglutarate + FAD <=> 2-Oxoglutarate + FADH2 (R03534, EC 1.1.99.2). Catalysed by 2-hydroxyglutarate dehydrogenase: L2HGDH (102103991).
* Carbamate <=> Carbamoyl phosphate. ATP + Carbamate <=> ADP + Carbamoyl phosphate (R01395, EC 6.3.5.5). Catalysed by carbamoyl-phosphate synthase / aspartate carbamoyltransferase / dihydroorotase: CAD.
* L-Selenocysteine <=> L-Alanine + Hydrogen selenide. L-Selenocysteine + Reduced acceptor <=> Hydrogen selenide + L-Alanine + Acceptor (R03599, EC 4.4.1.16). Catalysed by selenocysteine lyase: SCLY (102105385).
* Hydrogen selenide <=> Selenophosphoric acid. ATP + Hydrogen selenide + H2O <=> AMP + Selenophosphoric acid + Orthophosphate (R03595, EC 2.7.9.3). Catalysed by selenide, water dikinase: SEPHS1 (102099700), SEPHS2 (102113712).
* Selenophosphoric acid <=> L-Selenocysteinyl-tRNA(Sec). O-Phosphoseryl-tRNA(Sec) + Selenophosphoric acid + H2O <=> L-Selenocysteinyl-tRNA(Sec) + 2 Orthophosphate (R08224, EC 2.9.1.2). Catalysed by O-phospho-L-seryl-tRNASec:L-selenocysteinyl-tRNA synthase: SEPSECS (102111984).
* Linoleate <=> Phosphatidylcholine. Phosphatidylcholine + H2O <=> 1-Acyl-sn-glycero-3-phosphocholine + Linoleate (R07064, EC 3.1.1.4). Catalysed by secretory phospholipase A2: PLA2G3, PLA2G10, LOC102102576, LOC102108410, 102108592, PLA2G1B, PLA2G12A, LOC102111266, PROCA1, PLA2G12B; phospholipase B1, membrane-associated: 106628704, PLB1; cytosolic phospholipase A2: PLA2G4A, 102106236, 102106432, PLA2G4F, 102109055, 102109241, 102109420, 102109599, 102109777, 102109958; calcium-independent phospholipase A2: PLA2G6.
* Glutaminyl-tRNA <=> L-Glutamine. ATP + L-Glutamine + tRNA(Gln) <=> AMP + Diphosphate + Glutaminyl-tRNA (R03652, EC 6.1.1.18). Catalysed by glutaminyl-tRNA synthetase: QARS1 (102104270).
* L-Dopachrome <=> 5,6-Dihydroxyindole-2-carboxylate (R03673, EC 5.3.3.12). Catalysed by dopachrome tautomerase: DCT (102103043).
* 5,6-Dihydroxyindole-2-carboxylate <=> 5,6-Indolequinone-2-carboxylic acid. 2 5,6-Dihydroxyindole-2-carboxylate + Oxygen <=> 2 5,6-Indolequinone-2-carboxylic acid + 2 H2O (R08965, EC 1.14.18.-). Catalysed by tyrosinase-related protein 1: TYRP1 (102108746).
* 5,6-Dihydroxyindole <=> Indole-5,6-quinone. 2 5,6-Dihydroxyindole + Oxygen <=> 2 Indole-5,6-quinone + 2 H2O (R04884, EC 1.14.18.1). Catalysed by tyrosinase: TYR.
* Aminoacetone <=> Methylglyoxal. Aminoacetone + H2O + Oxygen <=> Methylglyoxal + Ammonia + Hydrogen peroxide (R02529, EC 1.4.3.21, 1.4.3.4). Catalysed by monoamine oxidase: MAOB, 102105564; primary-amine oxidase: LOC102102104, LOC102102284.
* Linoleoyl-CoA <=> gamma-Linolenoyl-CoA. Linoleoyl-CoA + 2 Ferrocytochrome b5 + Oxygen + 2 H+ <=> gamma-Linolenoyl-CoA + 2 Ferricytochrome b5 + 2 H2O (R03814, EC 1.14.19.3). Catalysed by acyl-CoA 6-desaturase (Delta-6 desaturase): FADS2 (102112585).
* Tryparedoxin <=> Tryparedoxin disulfide. 2'-Deoxyribonucleoside diphosphate + Tryparedoxin disulfide + H2O <=> Ribonucleoside diphosphate + Tryparedoxin (R08363, EC 1.17.4.1). Catalysed by ribonucleoside-diphosphate reductase subunit M1: RRM1; ribonucleoside-diphosphate reductase subunit M2: RRM2, RRM2B.
* Protein lysine <=> Protein N6-methyl-L-lysine. Protein lysine + S-Adenosyl-L-methionine <=> Protein N6-methyl-L-lysine + S-Adenosyl-L-homocysteine (R03875, EC 2.1.1.354, 2.1.1.355, 2.1.1.356, 2.1.1.357, 2.1.1.359, 2.1.1.360, 2.1.1.361, 2.1.1.364, 2.1.1.367, 2.1.1.370, 2.1.1.371, 2.1.1.60). Catalysed by [histone H3]-lysine9 N-methyltransferase (ecotropic virus integration site 1 protein): MECOM (102104707); [histone H3]-lysine4 N-trimethyltransferase ASH1L: ASH1L (102113028); [histone H3]-lysine4 N-trimethyltransferase MLL1: KMT2A (102103515); [histone H3]-lysine4 N-trimethyltransferase MLL2: KMT2D (102100454); [histone H3]-lysine4 N-trimethyltransferase MLL3: KMT2C (102099277); [histone H3]-lysine4 N-trimethyltransferase MLL5: KMT2E (102108338); [histone H3]-lysine9 N-trimethyltransferase SUV39H: SUV39H1 (102110616), SUV39H2 (102114300); [histone H3]-lysine9 N-trimethyltransferase EHMT: EHMT1 (102099526); [histone H3]-lysine4 N-trimethyltransferase SETD1: SETD1B (102114734); [histone H3]-lysine36 N-trimethyltransferase: SETD2 (102106397); [histone H3]-lysine4 N-dimethyltransferase / [histone H3]-lysine27 N-dimethyltransferase: NSD3 (102104727); [histone H3]-lysine4/36 N-trimethyltransferase SMYD: SMYD2 (102101401), SMYD1 (102102416), SMYD3 (102107307); [histone H3]-lysine79 N-trimethyltransferase: DOT1L (102108358); [histone H4]-lysine20 N-methyltransferase SETD8: KMT5A (102109183); [histone H3]-lysine27 N-trimethyltransferase EZH2: EZH2 (102099930); [histone H3]-lysine4 N-methyltransferase: SETD7 (102106186); [histone H3]-lysine9 N-trimethyltransferase PRDM2: PRDM2 (102111894); [histone H3]-lysine36 N-dimethyltransferase SETMAR: 102105181; [histone H3]-lysine36 N-dimethyltransferase NSD1: NSD1 (102101098); [histone H3]-lysine27 N-trimethyltransferase EZH1: EZH1 (102103576); [histone H3]-lysine9 N-trimethyltransferase SETDB2: SETDB2 (102104074); calmodulin-lysine N-methyltransferase: CAMKMT (102109831); [histone H4]-lysine20 N-methyltransferase PRDM6: PRDM6 (102107973); [histone H3]-lysine9 N-methyltransferase: PRDM16 (102102577).
* Protein N6-methyl-L-lysine <=> Protein N6,N6-dimethyl-L-lysine. S-Adenosyl-L-methionine + Protein N6-methyl-L-lysine <=> S-Adenosyl-L-homocysteine + Protein N6,N6-dimethyl-L-lysine (R04866, EC 2.1.1.354, 2.1.1.355, 2.1.1.356, 2.1.1.357, 2.1.1.359, 2.1.1.360, 2.1.1.362, 2.1.1.370, 2.1.1.371, 2.1.1.60). Catalysed by [histone H3]-lysine4 N-trimethyltransferase ASH1L: ASH1L; [histone H3]-lysine4 N-trimethyltransferase MLL1: KMT2A; [histone H3]-lysine4 N-trimethyltransferase MLL2: KMT2D; [histone H3]-lysine4 N-trimethyltransferase MLL3: KMT2C; [histone H3]-lysine4 N-trimethyltransferase MLL5: KMT2E; [histone H3]-lysine9 N-trimethyltransferase SUV39H: SUV39H1, SUV39H2; [histone H3]-lysine9 N-trimethyltransferase EHMT: EHMT1; [histone H3]-lysine4 N-trimethyltransferase SETD1: SETD1B; [histone H3]-lysine36 N-trimethyltransferase: SETD2; [histone H3]-lysine4 N-dimethyltransferase / [histone H3]-lysine27 N-dimethyltransferase: NSD3; [histone H3]-lysine4/36 N-trimethyltransferase SMYD: SMYD2, SMYD1, SMYD3; [histone H3]-lysine79 N-trimethyltransferase: DOT1L; [histone H4]-N-methyl-L-lysine20 N-methyltransferase: KMT5B (102102011), KMT5C (102106962); [histone H3]-lysine27 N-trimethyltransferase EZH2: EZH2; [histone H3]-lysine9 N-trimethyltransferase PRDM2: PRDM2; [histone H3]-lysine36 N-dimethyltransferase SETMAR: 102105181; [histone H3]-lysine36 N-dimethyltransferase NSD1: NSD1; [histone H3]-lysine27 N-trimethyltransferase EZH1: EZH1; [histone H3]-lysine9 N-trimethyltransferase SETDB2: SETDB2; calmodulin-lysine N-methyltransferase: CAMKMT.
* Protein N6,N6-dimethyl-L-lysine <=> Protein N6,N6,N6-trimethyl-L-lysine. S-Adenosyl-L-methionine + Protein N6,N6-dimethyl-L-lysine <=> S-Adenosyl-L-homocysteine + Protein N6,N6,N6-trimethyl-L-lysine (R04867, EC 2.1.1.354, 2.1.1.355, 2.1.1.356, 2.1.1.359, 2.1.1.360, 2.1.1.366, 2.1.1.60). Catalysed by [histone H3]-lysine4 N-trimethyltransferase ASH1L: ASH1L; [histone H3]-lysine4 N-trimethyltransferase MLL1: KMT2A; [histone H3]-lysine4 N-trimethyltransferase MLL2: KMT2D; [histone H3]-lysine4 N-trimethyltransferase MLL3: KMT2C; [histone H3]-lysine4 N-trimethyltransferase MLL5: KMT2E; [histone H3]-lysine9 N-trimethyltransferase SUV39H: SUV39H1, SUV39H2; [histone H3]-lysine9 N-trimethyltransferase EHMT: EHMT1; [histone H3]-N6,N6-dimethyl-lysine9 N-methyltransferase: SETDB1 (102101563); [histone H3]-lysine4 N-trimethyltransferase SETD1: SETD1B; [histone H3]-lysine36 N-trimethyltransferase: SETD2; [histone H3]-lysine4 N-dimethyltransferase / [histone H3]-lysine27 N-dimethyltransferase: NSD3; [histone H3]-lysine4/36 N-trimethyltransferase SMYD: SMYD2, SMYD1, SMYD3; [histone H3]-lysine79 N-trimethyltransferase: DOT1L; [histone H3]-lysine27 N-trimethyltransferase EZH2: EZH2; [histone H3]-lysine9 N-trimethyltransferase PRDM2: PRDM2; [histone H3]-lysine36 N-dimethyltransferase NSD1: NSD1; [histone H3]-lysine27 N-trimethyltransferase EZH1: EZH1; [histone H3]-lysine9 N-trimethyltransferase SETDB2: SETDB2; calmodulin-lysine N-methyltransferase: CAMKMT.
* Glutaminyl-tRNA <=> L-Glutamyl-tRNA(Gln). Glutaminyl-tRNA + L-Glutamate + Orthophosphate + ADP <=> L-Glutamyl-tRNA(Gln) + L-Glutamine + ATP + H2O (R03905, EC 6.3.5.7). Catalysed by aspartyl-tRNA(Asn)/glutamyl-tRNA(Gln) amidotransferase subunit A: QRSL1 (102113420); aspartyl-tRNA(Asn)/glutamyl-tRNA(Gln) amidotransferase subunit B: GATB (102102548); aspartyl-tRNA(Asn)/glutamyl-tRNA(Gln) amidotransferase subunit C: GATC (102109963).
* Chondroitin <=> Dermatan (R04104, EC 5.1.3.19). Catalysed by chondroitin-glucuronate 5-epimerase: DSE (102105603), DSEL (102112848).
* 3-Hydroxyisovaleryl-CoA <=> 3-Methylcrotonyl-CoA. 3-Hydroxyisovaleryl-CoA <=> 3-Methylcrotonyl-CoA + H2O (R04137, EC 4.2.1.17). Catalysed by enoyl-CoA hydratase: ECHS1; enoyl-CoA hydratase / 3-hydroxyacyl-CoA dehydrogenase / 3,2-trans-enoyl-CoA isomerase: EHHADH; enoyl-CoA hydratase / long-chain 3-hydroxyacyl-CoA dehydrogenase: HADHA.
* 2-Acyl-1-alkyl-sn-glycero-3-phosphate <=> 1-Alkyl-2-acylglycerol. 2-Acyl-1-alkyl-sn-glycero-3-phosphate + H2O <=> 1-Alkyl-2-acylglycerol + Orthophosphate (R04162, EC 3.1.3.4). Catalysed by phospholipid phosphatase: PLPP2, PLPP1, PLPP3.
* Globoside <=> alpha-D-Galactosyl-(1->4)-beta-D-galactosyl-(1->4)-beta-D-glucosyl-(1<->1)-ceramide. alpha-D-Galactosyl-(1->4)-beta-D-galactosyl-(1->4)-beta-D-glucosyl-(1<->1)-ceramide + N-Acetyl-D-galactosamine <=> Globoside + H2O (R04184, EC 3.2.1.52). Catalysed by hexosaminidase: HEXB, HEXA.
* alpha-D-Galactosyl-(1->4)-beta-D-galactosyl-(1->4)-beta-D-glucosyl-(1<->1)-ceramide <=> Lactosylceramide. alpha-D-Galactosyl-(1->4)-beta-D-galactosyl-(1->4)-beta-D-glucosyl-(1<->1)-ceramide + H2O <=> D-Galactose + Lactosylceramide (R03618, EC 3.2.1.22). Catalysed by alpha-galactosidase: GLA.
* (2S,3S)-3-Hydroxy-2-methylbutanoyl-CoA <=> 2-Methylacetoacetyl-CoA. (2S,3S)-3-Hydroxy-2-methylbutanoyl-CoA + NAD+ <=> 2-Methylacetoacetyl-CoA + NADH + H+ (R04203, EC 1.1.1.178, 1.1.1.35). Catalysed by 3-hydroxyacyl-CoA dehydrogenase: HADH; enoyl-CoA hydratase / 3-hydroxyacyl-CoA dehydrogenase / 3,2-trans-enoyl-CoA isomerase: EHHADH; 3-hydroxyacyl-CoA dehydrogenase / 3-hydroxy-2-methylbutyryl-CoA dehydrogenase: HSD17B10 (102108549).
* (2S,3S)-3-Hydroxy-2-methylbutanoyl-CoA <=> 2-Methylbut-2-enoyl-CoA. (2S,3S)-3-Hydroxy-2-methylbutanoyl-CoA <=> 2-Methylbut-2-enoyl-CoA + H2O (R04204, EC 4.2.1.17). Catalysed by enoyl-CoA hydratase: ECHS1; enoyl-CoA hydratase / 3-hydroxyacyl-CoA dehydrogenase / 3,2-trans-enoyl-CoA isomerase: EHHADH; enoyl-CoA hydratase / long-chain 3-hydroxyacyl-CoA dehydrogenase: HADHA.
* 2-Methylbut-2-enoyl-CoA <=> (S)-2-Methylbutanoyl-CoA. (S)-2-Methylbutanoyl-CoA + Acceptor <=> 2-Methylbut-2-enoyl-CoA + Reduced acceptor (R03172, EC 1.3.8.1, 1.3.8.5, 1.3.8.7). Catalysed by butyryl-CoA dehydrogenase: ACADS; acyl-CoA dehydrogenase: 102108551, ACADM; short-chain 2-methylacyl-CoA dehydrogenase: ACADSB.
* 2-Aminoethylphosphonate <=> CMP-2-aminoethylphosphonate. CTP + 2-Aminoethylphosphonate <=> Diphosphate + CMP-2-aminoethylphosphonate (R04247, EC 2.7.7.14). Catalysed by ethanolamine-phosphate cytidylyltransferase: PCYT2.
* CMP-2-aminoethylphosphonate <=> Diacylglyceryl-2-aminoethylphosphonate. CMP-2-aminoethylphosphonate + 1,2-Diacyl-sn-glycerol <=> CMP + Diacylglyceryl-2-aminoethylphosphonate (R04920, EC 2.7.8.1). Catalysed by ethanolaminephosphotransferase: 102108852, SELENOI; choline/ethanolamine phosphotransferase: CEPT1.
* trans-3-Hydroxy-L-proline <=> 1-Pyrroline-2-carboxylate. trans-3-Hydroxy-L-proline <=> 1-Pyrroline-2-carboxylate + H2O (R04374, EC 4.2.1.77). Catalysed by trans-L-3-hydroxyproline dehydratase: L3HYPDH (102107944).
* O-1-Alk-1-enyl-2-acyl-sn-glycero-3-phosphoethanolamine <=> 1-Alkyl-2-acylglycerophosphoethanolamine. 1-Alkyl-2-acylglycerophosphoethanolamine + 2 Ferrocytochrome b5 + Oxygen + 2 H+ <=> O-1-Alk-1-enyl-2-acyl-sn-glycero-3-phosphoethanolamine + 2 Ferricytochrome b5 + 2 H2O (R04571, EC 1.14.19.77). Catalysed by plasmanylethanolamine desaturase: PEDS1 (102110647).
* O-1-Alk-1-enyl-2-acyl-sn-glycero-3-phosphoethanolamine <=> 1-Alkenyl-2-acylglycerol. O-1-Alk-1-enyl-2-acyl-sn-glycero-3-phosphoethanolamine + CMP <=> 1-Alkenyl-2-acylglycerol + CDP-ethanolamine (R07384, EC 2.7.8.1). Catalysed by ethanolaminephosphotransferase: 102108852, SELENOI; choline/ethanolamine phosphotransferase: CEPT1.
* O-1-Alk-1-enyl-2-acyl-sn-glycero-3-phosphoethanolamine <=> 2-Acyl-1-(1-alkenyl)-sn-glycero-3-phosphate. O-1-Alk-1-enyl-2-acyl-sn-glycero-3-phosphoethanolamine + H2O <=> 2-Acyl-1-(1-alkenyl)-sn-glycero-3-phosphate + Ethanolamine (R07385, EC 3.1.4.4). Catalysed by phospholipase D1/2: PLD1; phospholipase D3/4: PLD4, PLD3.
* Phosphatidylinositol-3,4,5-trisphosphate <=> 1-Phosphatidyl-D-myo-inositol 4,5-bisphosphate. Phosphatidylinositol-3,4,5-trisphosphate + H2O <=> 1-Phosphatidyl-D-myo-inositol 4,5-bisphosphate + Orthophosphate (R04513, EC 3.1.3.67). Catalysed by phosphatidylinositol-3,4,5-trisphosphate 3-phosphatase and dual-specificity protein phosphatase PTEN: PTEN.
* Phosphatidylinositol-3,4,5-trisphosphate <=> 1-Phosphatidyl-D-myo-inositol 4,5-bisphosphate. ATP + 1-Phosphatidyl-D-myo-inositol 4,5-bisphosphate <=> ADP + Phosphatidylinositol-3,4,5-trisphosphate (R04545, EC 2.7.1.153). Catalysed by phosphatidylinositol-4,5-bisphosphate 3-kinase catalytic subunit alpha/beta/delta: PIK3CA (102099156), PIK3CD (102103635), PIK3CB (102106643); phosphatidylinositol-4,5-bisphosphate 3-kinase catalytic subunit gamma: PIK3CG (102102611).
* D-Galactosyl-N-acetyl-D-galactosaminyl-(N-acetylneuraminyl)-D-galactosyl-D-glucosylceramide <=> N-Acetyl-D-galactosaminyl-(N-acetylneuraminyl)-D-galactosyl-D-glucosylceramide. D-Galactosyl-N-acetyl-D-galactosaminyl-(N-acetylneuraminyl)-D-galactosyl-D-glucosylceramide + H2O <=> N-Acetyl-D-galactosaminyl-(N-acetylneuraminyl)-D-galactosyl-D-glucosylceramide + D-Galactose (R04633, EC 3.2.1.23). Catalysed by beta-galactosidase: GLB1.
* N-Acetyl-D-galactosaminyl-(N-acetylneuraminyl)-D-galactosyl-D-glucosylceramide <=> GM3. N-Acetyl-D-galactosaminyl-(N-acetylneuraminyl)-D-galactosyl-D-glucosylceramide + H2O <=> GM3 + N-Acetyl-D-galactosamine (R04586, EC 3.2.1.52). Catalysed by hexosaminidase: HEXB, HEXA.
* GM3 <=> Lactosylceramide. Lactosylceramide + N-Acetylneuraminate <=> GM3 + H2O (R03491, EC 3.2.1.18). Catalysed by sialidase-1: NEU1; sialidase-2/3/4: NEU2, NEU4, NEU3.
* 17alpha,21-Dihydroxy-5beta-pregnane-3,11,20-trione <=> Cortisone. 17alpha,21-Dihydroxy-5beta-pregnane-3,11,20-trione + NADP+ <=> Cortisone + NADPH + H+ (R02893, EC 1.3.1.3). Catalysed by 3-oxo-5-beta-steroid 4-dehydrogenase: AKR1D1.
* Dihydrocortisol <=> Cortisol. Dihydrocortisol + NADP+ <=> Cortisol + NADPH + H+ (R02841, EC 1.3.1.3). Catalysed by 3-oxo-5-beta-steroid 4-dehydrogenase: AKR1D1.
* 21-Deoxycortisol <=> 11beta-Hydroxyprogesterone. 21-Deoxycortisol + [Oxidized NADPH---hemoprotein reductase] + H2O <=> 11beta-Hydroxyprogesterone + [Reduced NADPH---hemoprotein reductase] + Oxygen (R04852, EC 1.14.14.19). Catalysed by steroid 17alpha-monooxygenase / 17alpha-hydroxyprogesterone deacetylase: CYP17A1.
* 5-Hydroxyindoleacetaldehyde <=> 5-Hydroxyindoleacetate. 5-Hydroxyindoleacetaldehyde + NAD+ + H2O <=> 5-Hydroxyindoleacetate + H+ + NADH (R04903, EC 1.2.1.3). Catalysed by aldehyde dehydrogenase (NAD+): ALDH2, 102103683, ALDH16A1, 102108888; aldehyde dehydrogenase family 9 member A1: ALDH9A1; aldehyde dehydrogenase family 7 member A1: ALDH7A1.
* 5-Hydroxyindoleacetaldehyde <=> 5-Hydroxyindoleacetate. 5-Hydroxyindoleacetaldehyde + Oxygen + H2O <=> 5-Hydroxyindoleacetate + Hydrogen peroxide (R04904, EC 1.2.3.1). Catalysed by aldehyde oxidase: AOX1.
* 5-Hydroxykynurenamine <=> 4,6-Dihydroxyquinoline. 5-Hydroxykynurenamine + H2O + Oxygen <=> 4,6-Dihydroxyquinoline + Ammonia + Hydrogen peroxide + H2O (R04908, EC 1.4.3.4). Catalysed by monoamine oxidase: MAOB, 102105564.
* 5-Hydroxykynurenamine <=> 5-Hydroxykynurenine. 5-Hydroxykynurenamine + CO2 <=> 5-Hydroxykynurenine (R04909, EC 4.1.1.28). Catalysed by aromatic-L-amino-acid/L-tryptophan decarboxylase: DDC.
* Se-Methyl-L-selenocysteine <=> Methaneselenol. Se-Methyl-L-selenocysteine + H2O <=> Pyruvate + Ammonia + Methaneselenol (R09366, EC 4.4.1.1, 4.4.1.13). Catalysed by kynurenine---oxoglutarate transaminase / cysteine-S-conjugate beta-lyase / glutamine---phenylpyruvate transaminase: KYAT3, KYAT1; cystathionine gamma-lyase: CTH, 102111557.
* L-Selenocystathionine <=> Selenohomocysteine. L-Selenocystathionine + H2O <=> Selenohomocysteine + Ammonia + Pyruvate (R04941, EC 4.4.1.13). Catalysed by kynurenine---oxoglutarate transaminase / cysteine-S-conjugate beta-lyase / glutamine---phenylpyruvate transaminase: KYAT3, KYAT1.
* Selenohomocysteine <=> L-Selenomethionine. Selenohomocysteine + 5-Methyltetrahydropteroyltri-L-glutamate <=> L-Selenomethionine + Tetrahydropteroyltri-L-glutamate (R09365, EC 2.1.1.13). Catalysed by 5-methyltetrahydrofolate--homocysteine methyltransferase: MTR.
* L-Selenomethionine <=> Methaneselenol. L-Selenomethionine + H2O <=> Methaneselenol + Ammonia + 2-Oxobutanoate (R04770, EC 4.4.1.1). Catalysed by cystathionine gamma-lyase: CTH, 102111557.
* L-Selenomethionine <=> Selenomethionyl-tRNA(Met). ATP + L-Selenomethionine + tRNA(Met) <=> AMP + Diphosphate + Selenomethionyl-tRNA(Met) (R04773, EC 6.1.1.10). Catalysed by methionyl-tRNA synthetase: MARS1 (102105395), MARS2 (102106250).
* D-Urobilinogen <=> Bilirubin beta-diglucuronide. Bilirubin beta-diglucuronide + 2 H2O + 3 Reduced acceptor <=> D-Urobilinogen + 2 D-Glucuronate + 3 Acceptor (R04979, EC 3.2.1.31). Catalysed by beta-glucuronidase: GUSB.
* GA1 <=> GA2. GA1 + H2O <=> GA2 + D-Galactose (R05112, EC 3.2.1.23). Catalysed by beta-galactosidase: GLB1.
* GA2 <=> Lactosylceramide. GA2 + H2O <=> Lactosylceramide + N-Acetyl-D-galactosamine (R03492, EC 3.2.1.52). Catalysed by hexosaminidase: HEXB, HEXA.
* trans-3-Chloroacrylic acid <=> trans-3-Chloroallyl aldehyde. trans-3-Chloroallyl aldehyde + H2O <=> trans-3-Chloroacrylic acid + 2 H+ (R05237, EC 1.2.1.3). Catalysed by aldehyde dehydrogenase (NAD+): ALDH2, 102103683, ALDH16A1, 102108888.
* trans-3-Chloroallyl aldehyde <=> trans-3-Chloro-2-propene-1-ol. trans-3-Chloro-2-propene-1-ol + NAD+ <=> trans-3-Chloroallyl aldehyde + NADH + H+ (R05233, EC 1.1.1.1). Catalysed by S-(hydroxymethyl)glutathione dehydrogenase / alcohol dehydrogenase: 102104321.
* cis-3-Chloroacrylic acid <=> cis-3-Chloroallyl aldehyde. cis-3-Chloroallyl aldehyde + H2O <=> cis-3-Chloroacrylic acid + 2 H+ (R05238, EC 1.2.1.3). Catalysed by aldehyde dehydrogenase (NAD+): ALDH2, 102103683, ALDH16A1, 102108888.
* cis-3-Chloroallyl aldehyde <=> cis-3-Chloro-2-propene-1-ol. cis-3-Chloro-2-propene-1-ol + NAD+ <=> cis-3-Chloroallyl aldehyde + NADH + H+ (R05234, EC 1.1.1.1). Catalysed by S-(hydroxymethyl)glutathione dehydrogenase / alcohol dehydrogenase: 102104321.
* Chloroacetic acid <=> Chloroacetaldehyde. Chloroacetaldehyde + NAD+ + H2O <=> Chloroacetic acid + NADH + H+ (R05286, EC 1.2.1.3). Catalysed by aldehyde dehydrogenase (NAD+): ALDH2, 102103683, ALDH16A1, 102108888.
* cis-2-Chloro-4-carboxymethylenebut-2-en-1,4-olide <=> 2-Chloromaleylacetate. cis-2-Chloro-4-carboxymethylenebut-2-en-1,4-olide + H2O <=> 2-Chloromaleylacetate (R05511, EC 3.1.1.45). Catalysed by carboxymethylenebutenolidase: 102102653.
* Reduced riboflavin <=> Riboflavin. Reduced riboflavin + NADP+ <=> Riboflavin + NADPH + H+ (R05707, EC 1.5.1.30). Catalysed by biliverdin reductase / flavin reductase: BLVRB.
* 1-Phosphatidyl-1D-myo-inositol 3,5-bisphosphate <=> 1-Phosphatidyl-1D-myo-inositol 3-phosphate. ATP + 1-Phosphatidyl-1D-myo-inositol 3-phosphate <=> ADP + 1-Phosphatidyl-1D-myo-inositol 3,5-bisphosphate (R05802, EC 2.7.1.150). Catalysed by 1-phosphatidylinositol-3-phosphate 5-kinase: PIKFYVE (102112726).
* Sialyl-Tn antigen <=> Tn antigen. CMP-N-acetylneuraminate + Tn antigen <=> CMP + Sialyl-Tn antigen (R05911, EC 2.4.3.3). Catalysed by alpha-N-acetylgalactosaminide alpha-2,6-sialyltransferase (sialyltransferase 7A): ST6GALNAC1.
* GT1aalpha <=> GD1a. CMP-N-acetylneuraminate + GD1a <=> CMP + GT1aalpha (R05945). Catalysed by N-acetylgalactosaminide alpha-2,6-sialyltransferase (sialyltransferase 7F): ST6GALNAC6 (102102885).
* GQ1balpha <=> GT1b. CMP-N-acetylneuraminate + GT1b <=> CMP + GQ1balpha (R05951). Catalysed by N-acetylgalactosaminide alpha-2,6-sialyltransferase (sialyltransferase 7F): ST6GALNAC6.
* GD1a <=> GM1b. CMP-N-acetylneuraminate + GM1b <=> CMP + GD1a (R05959, EC 2.4.3.7). Catalysed by N-acetylgalactosaminide alpha-2,6-sialyltransferase (sialyltransferase 7C): ST6GALNAC3; N-acetylgalactosaminide alpha-2,6-sialyltransferase (sialyltransferase 7D): ST6GALNAC4; N-acetylgalactosaminide alpha-2,6-sialyltransferase (sialyltransferase 7E): ST6GALNAC5 (102109411); N-acetylgalactosaminide alpha-2,6-sialyltransferase (sialyltransferase 7F): ST6GALNAC6.
* Forssman antigen <=> Globoside. UDP-N-acetyl-D-galactosamine + Globoside <=> UDP + Forssman antigen (R05965, EC 2.4.1.88). Catalysed by globoside alpha-N-acetylgalactosaminyltransferase: GBGT1.
* Forssman antigen <=> Globoside. H2O + Forssman antigen <=> N-Acetyl-D-galactosamine + Globoside (R05966, EC 3.2.1.49). Catalysed by alpha-N-acetylgalactosaminidase: NAGA (102103812).
* Sialyl-3-paragloboside <=> IV3NeuAc,III3Fuc-nLc4Cer. GDP-L-fucose + Sialyl-3-paragloboside <=> GDP + IV3NeuAc,III3Fuc-nLc4Cer (R06075, EC 2.4.1.-). Catalysed by galactoside alpha-1,3-fucosyltransferase 4: FUT4; galactoside alpha-1,3-fucosyltransferase 7: FUT7 (102105631).
* Type IA glycolipid <=> IV2Fuc-Lc4Cer. UDP-N-acetyl-D-galactosamine + IV2Fuc-Lc4Cer <=> UDP + Type IA glycolipid (R06167, EC 2.4.1.40). Catalysed by histo-blood group ABO system transferase: LOC102113787.
* L-Allothreonine <=> Glycine. L-Allothreonine <=> Glycine + Acetaldehyde (R06171, EC 4.1.2.48). Catalysed by threonine aldolase: 102100879.
* Type II A antigen <=> IV2Fuc-nLc4Cer. UDP-N-acetyl-D-galactosamine + IV2Fuc-nLc4Cer <=> UDP + Type II A antigen (R06187, EC 2.4.1.40). Catalysed by histo-blood group ABO system transferase: LOC102113787.
* Type IIIH glycolipid <=> Type IIIA glycolipid. UDP-N-acetyl-D-galactosamine + Type IIIH glycolipid <=> UDP + Type IIIA glycolipid (R06197, EC 2.4.1.40). Catalysed by histo-blood group ABO system transferase: LOC102113787.
* 20-HETE <=> Arachidonate. Arachidonate + [Reduced NADPH---hemoprotein reductase] + Oxygen <=> 20-HETE + [Oxidized NADPH---hemoprotein reductase] + H2O (R07041, EC 1.14.14.80). Catalysed by long-chain fatty acid omega-monooxygenase: CYP2U1 (102112226).
* 11H-14,15-EETA <=> 15(S)-HPETE. 15(S)-HPETE <=> 11H-14,15-EETA (R07043, EC 1.14.14.1). Catalysed by cytochrome P450 family 2 subfamily C: 102100933, 102107291; cytochrome P450 family 2 subfamily J: 102099263, CYP2J2.
* 15(S)-HPETE <=> (15S)-15-Hydroxy-5,8,11-cis-13-trans-eicosatetraenoate. 2 Glutathione + 15(S)-HPETE <=> Glutathione disulfide + (15S)-15-Hydroxy-5,8,11-cis-13-trans-eicosatetraenoate + H2O (R07035, EC 1.11.1.12). Catalysed by phospholipid-hydroperoxide glutathione peroxidase: GPX4.
* 15(S)-HPETE <=> 15H-11,12-EETA (R07042, EC 1.14.14.1). Catalysed by cytochrome P450 family 2 subfamily C: 102100933, 102107291; cytochrome P450 family 2 subfamily J: 102099263, CYP2J2.
* 15H-11,12-EETA <=> 11,12,15-THETA. 15H-11,12-EETA + H2O <=> 11,12,15-THETA (R07044, EC 1.14.14.1). Catalysed by cytochrome P450 family 2 subfamily J: 102099263, CYP2J2.
* 11H-14,15-EETA <=> 11,14,15-THETA. 11H-14,15-EETA + H2O <=> 11,14,15-THETA (R07045, EC 1.14.14.1). Catalysed by cytochrome P450 family 2 subfamily J: 102099263, CYP2J2.
* 19(S)-HETE <=> Arachidonate. Arachidonate + [Reduced NADPH---hemoprotein reductase] + Oxygen <=> 19(S)-HETE + [Oxidized NADPH---hemoprotein reductase] + H2O (R07046, EC 1.14.14.1, 1.14.14.80). Catalysed by cytochrome P450 family 2 subfamily J: 102099263, CYP2J2; long-chain fatty acid omega-monooxygenase: CYP2U1.
* 9(10)-EpOME <=> Linoleate. Linoleate + Oxygen + NADPH + H+ <=> 9(10)-EpOME + NADP+ + H2O (R07055, EC 1.14.14.1). Catalysed by cytochrome P450 family 2 subfamily C: 102100933, 102107291; cytochrome P450 family 2 subfamily J: 102099263, CYP2J2; cytochrome P450 family 3 subfamily A: 102105124, 102105300.
* 12(13)-EpOME <=> Linoleate. Linoleate + Oxygen + NADPH + H+ <=> 12(13)-EpOME + NADP+ + H2O (R07056, EC 1.14.14.1). Catalysed by cytochrome P450 family 2 subfamily C: 102100933, 102107291; cytochrome P450 family 2 subfamily J: 102099263, CYP2J2; cytochrome P450 family 3 subfamily A: 102105124, 102105300.
* 1-(1-Alkenyl)-sn-glycero-3-phosphoethanolamine <=> O-1-Alk-1-enyl-2-acyl-sn-glycero-3-phosphoethanolamine. O-1-Alk-1-enyl-2-acyl-sn-glycero-3-phosphoethanolamine + H2O <=> 1-(1-Alkenyl)-sn-glycero-3-phosphoethanolamine + Carboxylate (R07379, EC 3.1.1.4). Catalysed by secretory phospholipase A2: PLA2G3, PLA2G10, LOC102102576, LOC102108410, 102108592, PLA2G1B, PLA2G12A, LOC102111266, PROCA1, PLA2G12B; phospholipase B1, membrane-associated: 106628704, PLB1; cytosolic phospholipase A2: PLA2G4A, 102106236, 102106432, PLA2G4F, 102109055, 102109241, 102109420, 102109599, 102109777, 102109958; calcium-independent phospholipase A2: PLA2G6.
* 1-(1-Alkenyl)-sn-glycero-3-phosphoethanolamine <=> 1-(1-Alkenyl)-sn-glycerol. 1-(1-Alkenyl)-sn-glycero-3-phosphoethanolamine + H2O <=> 1-(1-Alkenyl)-sn-glycerol + Ethanolamine phosphate (R07380, EC 3.1.4.-). Catalysed by ectonucleotide pyrophosphatase/phosphodiesterase family member 6: ENPP6 (102103841).
